One subsystem of ecoli_k12_genome (kshitijtandon/fisabio-gapseq-workshop), a genome-scale metabolic model of an organism or community that the file does not name: 11 reactions and 2 genes.

1. L-Arabinono-1,5-lactone lactonohydrolase, EC 3.1.1.17
   H2O + L-Arabinono-1,5-lactone => H+ + L-Arabinonate  (cytosol)

2. L-Gulono-1,4-lactone lactonohydrolase, EC 3.1.1.17
   H2O + L-Gulonolactone <=> H+ + Gulonate  (cytosol)
   KEGG R02933; MetaNetX MNXR100250

3. epsilon-Caprolactone lactonohydrolase, EC 3.1.1.17
   H2O + 2-Oxepanone => H+ + 6-Hydroxyhexanoate  (cytosol)
   KEGG R03751; MetaNetX MNXR108397

4. L-Dehydroascorbate lactonohydrolase, EC 3.1.1.17
   H2O + Dehydroascorbate => 2,3-Dioxo-L-gulonate  (cytosol)
   KEGG R04785; MetaNetX MNXR97151

5. 2-dehydro-D-gluconate:NADP+ 2-oxidoreductase, EC 1.1.1.274
   NADP + 2-Dehydro-D-gluconate <=> H+ + NADPH + 2,5-diketo-D-gluconate  (cytosol)
   Genes: NP_417485.4
   KEGG R05823; MetaNetX MNXR109861

6. 2-dehydro-L-idonate:NADP+ 5-oxidoreductase, EC 1.1.1.274
   H+ + NADPH + 2,5-diketo-D-gluconate <=> NADP + 2-Dehydro-L-gulonate  (cytosol)
   Genes: NP_417485.4

7. 2-dehydro-L-idonate:NADP+ 5-oxidoreductase, EC 1.1.1.274
   NADP + 2-Dehydro-D-galactonate <=> H+ + NADPH + 2,5-diketo-D-gluconate  (cytosol)
   Genes: NP_417485.4

8. D-glucose:ubiquinone oxidoreductase, EC 1.1.5.2
   D-Glucose + Q => Gluconolactone + QH2  (cytosol)
   Genes: NP_414666.1

9. D-Glucono-1,5-lactone lactonohydrolase, EC 3.1.1.17
   H2O + Gluconolactone => H+ + GLCN  (cytosol)
   KEGG R01519; MetaNetX MNXR107037

10. D-glucose:ubiquinone oxidoreductase, EC 1.1.5.2
   beta-D-Glucose + Q => Gluconolactone + QH2  (cytosol)
   Genes: NP_414666.1

11. D-glucose:ubiquinone oxidoreductase, EC 1.1.5.2
   Q + ALPHA-D-GLUCOSE => Gluconolactone + QH2  (cytosol)
   Genes: NP_414666.1

Subsystem: L-ascorbate biosynthesis VI (engineered pathway)